Tryptophan metabolism in Mycoplasma yeatsii GM274B
Subsystem of KBase model GCF_000875755.1, a genome-scale metabolic model of Mycoplasma yeatsii GM274B. It holds 3 reactions.
The model file names no subsystems; reactions are grouped by the subsystem or pathway that their identifiers have in BiGG, VMH, KEGG or MetaCyc, so a group may be only a fragment of its pathway.

- L-Alanine + H+ + Anthranilate -> H2O + L-Kynurenine in the cytosol. L-Kynurenine hydrolase (EC 3.7.1.3), no gene assigned.
- Formate + H+ + L-Kynurenine -> H2O + N-Formylkynurenine in the cytosol. N-Formyl-L-kynurenine amidohydrolase (EC 3.5.1.9), no gene assigned.
- N-Formylkynurenine -> O2 + L-Tryptophan in the cytosol. L-tryptophan:oxygen 2,3-oxidoreductase (decyclizing) (EC 1.13.11.11, 1.13.11.52), no gene assigned.